272947.5 (emmamglass/PATHGENN), a genome-scale metabolic model of Rickettsia prowazekii str. Madrid E: subsystems with one or two reactions
The model file names no subsystems; reactions are grouped by the subsystem or pathway that their identifiers have in BiGG, VMH, KEGG or MetaCyc, so a group may be only a fragment of its pathway.
Identifiers like pcre:NCTC12858_00622 are KEGG genes, often of other species, which seem to stand in for this genome's matching genes.

Lipoic acid metabolism
1. lipoyl-[acp]:protein N6-lipoyltransferase, EC 2.3.1.181
   Lipoyl-ACP + Apoprotein <-> ACP + Protein N6-(lipoyl)lysine + H+  (cytosol)
   Genes: pcre:NCTC12858_00622 or rpl:H375_6390
2. octanoyl-[acp]:protein N6-octanoyltransferase, EC 2.3.1.181
   Octanoyl-ACP + Apoprotein <-> Protein N6-(octanoyl)lysine + H+ + ACP  (cytosol)
   Genes: pcre:NCTC12858_00622 or rpl:H375_6390

Galactose metabolism
1. 4-epimerase, EC 5.1.3.2
   UDP-glucose <-> UDP-galactose  (cytosol)
   Genes: rpr:RP333

Methane metabolism
1. Formate dehydrogenase (NADP+), EC 1.17.1.10, 1.2.1.43
   Formate + NADP -> NADPH + CO2  (cytosol)
   Genes: nth:Nther_0100
2. 5,10-methylenetetrahydromethanopterin:glycine hydroxymethyltransferase, EC 2.1.2.-, 2.1.2.1
   H4MPT + L-Serine <-> 5,10-Methylenetetrahydromethanopterin + H2O + Glycine  (cytosol)
   Genes: rpr:RP743

Propanoate metabolism
1. PTAALT-RXN, EC 2.3.1.-, 2.3.1.222, 2.3.1.8
   Phosphate + Propionyl-CoA <-> Propionyl phosphate + CoA  (cytosol)
   Genes: rpr:RP109
2. ATP:propanoate phosphotransferase, EC 2.7.2.1, 2.7.2.15
   Propionate + ATP <-> ADP + Propionyl phosphate  (cytosol)
   Genes: rpr:RP110

Taurine and hypotaurine metabolism
1. Acetyl-Coa:Phosphate Acetyltransferase, EC 2.3.1.8
   Acetyl-CoA + Phosphate <-> Acetylphosphate + CoA  (cytosol)
   Genes: rpr:RP109
2. Acetate Kinase (Ec:2.7.2.1), EC 2.7.2.15
   ATP + Acetate <-> ADP + Acetylphosphate  (cytosol)
   Genes: rpr:RP110

Ether lipid metabolism
1. R07385, EC 3.1.4.4
   Plasmenylethanolamine + H2O <-> Aminoethanol + 2-Acyl-1-(1-alkenyl)-sn-glycero-3-phosphate + H+  (cytosol)
   Genes: rpr:RP819

Cyanoamino acid metabolism
1. (R)-Prunasin beta-D-glucohydrolase, EC 3.2.1.118
   H2O + (R)-Prunasin <-> Mandelonitrile + ALPHA-D-GLUCOSE  (cytosol)
   Genes: rpr:RP706
2. amygdalin beta-glucosidase, EC 3.2.1.117
   (R)-Prunasin + ALPHA-D-GLUCOSE <-> (R)-Amygdalin + H2O  (cytosol)
   Genes: rpr:RP706

Styrene degradation
1. Acrylamidase, EC 3.5.1.4
   Acrylamide + H2O -> Acrylate + NH3  (cytosol)
   Genes: lagg:B0E33_10030 or vei:Veis_0353

Tryptophan metabolism
1. Indole Acetamide Hydrolase, EC 3.5.1.4
   Indole-3-acetamide + H2O -> Indoleacetate + NH3  (cytosol)
   Genes: lagg:B0E33_10030 or vei:Veis_0353
2. 2-Oxoadipate Dehydrogenase Complex, EC 1.2.4.2, 1.8.1.4, 2.3.1.61
   NAD + CoA + 2-Oxoadipate <-> Glutaryl-CoA + NADH + CO2  (cytosol)
   Genes: rpr:RP180

N-Glycan biosynthesis
1. GDPmannose:dolichyl-phosphate O-beta-D-mannosyltransferase, EC 2.4.1.83
   GDP-mannose + Dolichyl phosphate + H+ <-> Dolichyl phosphate D-mannose + GDP  (cytosol)
   Genes: xbc:ELE36_04495

Drug metabolism - cytochrome P450
1. 4-Glutathionyl Cyclophosphamide Hydrolase, EC 2.5.1.18
   Aldophosphamide + GSH <-> 4-Glutathionyl cyclophosphamide + H2O  (cytosol)
   Genes: rpr:RP490

Butirosin and neomycin biosynthesis
1. FMNH2:NAD+ oxidoreductase, EC 1.5.1.-, 1.5.1.29, 1.5.1.39
   FMNH2 + NAD <-> NADH + FMN + H+  (cytosol)
   Genes: aab:A4R43_29785

pyruvate fermentation to acetate and lactate I
1. Pyruvate Dehydrogenase, EC 1.2.1.-, 1.2.1.M10, 1.2.4.1
   NAD + CoA + Pyruvate <-> NADH + CO2 + Acetyl-CoA  (cytosol)
   Genes: rpr:RP805 or rpr:RP530 or rpr:RP460 or rpr:RP261 or rpr:RP262

superpathway of cytosolic glycolysis (plants), pyruvate dehydrogenase and TCA cycle
1. 2-Oxoglutarate dehydrogenase complex, EC 1.2.1.M9, 1.2.4.2, 1.8.1.4
   NAD + CoA + 2-Oxoglutarate <-> NADH + CO2 + Succinyl-CoA  (cytosol)
   Genes: rpr:RP805 or rpr:RP460 or rpr:RP180 or rpr:RP179

D-Alanine metabolism
1. ALAR, EC 5.1.1.1
   L-Alanine <-> D-Alanine  (cytosol)
   Genes: rpr:RP095
2. ALAALAr, EC 6.3.2.4
   ATP + 2 D-Alanine -> Ala-Ala + ADP + Phosphate + H+  (cytosol)
   Genes: mmn:midi_01206 or rpr:RP249

D-Glutamine and D-glutamate metabolism
1. UDP-N-acetylmuramate:L-alanine ligase (ADP-forming), EC 6.3.2.8
   ATP + L-Alanine + UDP-MurNAc -> ADP + Phosphate + H+ + UDP-N-acetylmuramoyl-L-alanine  (cytosol)
   Genes: rpr:RP247
2. UDP-N-acetylmuramoyl-L-alanine:D-glutamate ligase(ADP-forming), EC 6.3.2.9
   UDP-N-acetylmuramoyl-L-alanine + D-Glutamate + ATP -> UDP-N-acetylmuramoyl-L-alanyl-D-glutamate + ADP + Phosphate + H+  (cytosol)
   Genes: rpr:RP410

Synthesis and degradation of ketone bodies
1. Succinyl-Coa:Acetoacetate Coa-Transferase, EC 2.8.3.5
   Acetoacetate + Succinyl-CoA <-> Succinate + Acetoacetyl-CoA  (cytosol)
   Genes: raf:RAF_ORF0821

Pantothenate and CoA biosynthesis
1. Dephospho-Coa Kinase, EC 2.7.1.24
   Dephospho-CoA + ATP -> ADP + CoA + H+  (cytosol)
   Genes: rpr:RP731
2. CoA:apo-[acyl-carrier-protein] pantetheinephosphotransferase, EC 2.7.8.-, 2.7.8.7
   apo-ACP + CoA <-> Adenosine 3-5-bisphosphate + ACP  (cytosol)
   Genes: rpr:RP577

enterobacterial common antigen biosynthesis
1. Udp-N-Acetyl-D-Glucosamine:Undecaprenyl-Phosphate N-Acetyl-D-Glucosamine Phosphotransferase, EC 2.7.8.33
   Undecaprenylphosphate + UDP-N-acetylglucosamine <-> Undecaprenyl diphospho N-acetyl-glucosamine + UMP  (cytosol)
   Genes: vim:GWK91_11425

Streptomycin biosynthesis
1. Myo-Inositol-1(Or 4)-Monophosphatase, EC 3.1.3.25
   Inositol 3-phosphate + H2O -> Phosphate + L-Inositol  (cytosol)
   Genes: rpr:RP239
2. Dtdp-4-Dehydrorhamnose Reductase, EC 1.1.1.133
   dTDP-4-oxo-L-rhamnose + NADPH + H+ <-> dTDP-rhamnose + NADP  (cytosol)
   Genes: rpr:RP332

Kdo transfer to lipid IVA III (Chlamydia)
1. Cmp-3-Deoxy-D-Manno-Oct-2-Ulosonate:(Kdo)2-Lipid Iva 3-Deoxy-D-Manno-Oct-2-Ulosonate Transferase [(2->8) Glycosidic Bond-Forming], EC 2.4.99.14
   CMP-KDO + kdo2-lipid iva <-> Kdo3-lipid IVA + CMP + H+  (cytosol)
   Genes: aper:A0U91_02285 or rpr:RP089

Chloroalkane and chloroalkene degradation
1. 2-Chloroethanol:Cytochrome C Oxidoreductase, EC 1.1.2.8
   2-Chloroethanol + Pyrroloquinoline-quinone -> 2-Chloroethanal + PQQH2  (cytosol)
   Genes: ptx:ABW99_14000
2. Formaldehyde dehydrogenase, EC 1.2.1.46
   Formaldehyde + H2O + NAD <-> NADH + Formate + 2 H+  (cytosol)
   Genes: malk:MalAC0309_0109

Glycerolipid metabolism
1. Acyl-Coa:1-Acyl-Sn-Glycerol-3-Phosphate 2-O-Acyltransferase, EC 2.3.1.51
   CoA + 2 H+ + 1,2-diacyl-sn-glycerol 3-phosphate <-> 1-Acyl-sn-glycerol 3-phosphate + Acyl-CoA  (cytosol)
   Genes: rpl:H375_1410
2. acyl-CoA:sn-glycerol-3-phosphate 1-O-acyltransferase, EC 2.3.1.15
   Acyl-CoA + H+ + Glycerol-3-phosphate <-> 1-Acyl-sn-glycerol 3-phosphate + CoA  (cytosol)
   Genes: kpf:IX53_04910

molybdenum cofactor biosynthesis
1. Adenylyl-Molybdopterin:Molybdate Molybdate Transferase (Amp-Forming), EC 2.10.1.1
   Molybdate + 5'-O-{[({[(5aR,8R,9aR)-2-amino-4-oxo-6-sulfanyl-7-sulfido-3,5,5a,8,9a,10-hexahydro-4H-pyrano[3,2-g]pteridin-8-yl]methoxy}phosphinato)oxy]phosphinato}adenosine + H+ <-> Mo-molybdopterin + H2O + AMP  (cytosol)
   Genes: aai:AARI_04680 or iva:Isova_2221

Sulfur metabolism
1. 3'-Phospho-5'-Adenylyl Sulfate 3'-Phosphohydrolase, EC 3.1.3.7
   H2O + 3-phosphoadenylylsulfate -> Phosphate + APS  (cytosol)
   Genes: rpr:RP297

Butanoate metabolism
1. Poly(R)-Hydroxyalkanoic Acid Synthase, Class I;Acyltransferases, EC 2.3.1.-
   (R)-3-Hydroxybutanoyl-CoA <-> CoA + Poly-beta-hydroxybutyrate  (cytosol)
   Genes: rpr:RP738 or rpr:RP820
2. rxn06858, EC 3.1.1.75
   Poly-beta-hydroxybutyrate + H2O <-> ((R)-3-Hydroxybutanoyl)(n-2) + (R)-3-((R)-3-Hydroxybutanoyloxy)butanoate + H+  (cytosol)
   Genes: rpr:RP681

Zeatin biosynthesis
1. delta2-isopentenyl-diphosphate:tRNA isopentenyltransferase, EC 2.5.1.75
   tRNA + DMAPP <-> tRNA containing 6-isopentenyladenosine + PPi  (cytosol)
   Genes: rpr:RP510

cyanate degradation
1. Carbonic acid hydro-lyase, EC 4.2.1.1
   H+ + H2CO3 <-> H2O + CO2  (cytosol)
   Genes: apm:HIMB5_00004480

C5-Branched dibasic acid metabolism
1. Itaconate--CoA ligase (ADP-forming), EC 6.2.1.5
   Itaconate + ATP + CoA <-> Itaconyl-CoA + ADP + Phosphate  (cytosol)
   Genes: rpr:RP433 or rpr:RP432

gallate degradation II
1. Gallate:oxygen 3,4-oxidoreductase (decyclizing), EC 1.13.11.3
   Gallate + O2 -> 2-Pyrone-4,6-dicarboxylate + H2O + H+  (cytosol)
   Genes: rpo:MA1_01920

Tyrosine metabolism
1. 3,4-Dihydroxy-L-Phenylalanine:Oxygen 4,5-Oxidoreductase (Recyclizing), EC 1.13.11.-, 1.13.11.29
   L-Dopa + O2 -> 4-(L-Alanin-3-yl)-2-hydroxy-cis,cis-muconate 6-semialdehyde + H+  (cytosol)
   Genes: mtv:RVBD_0781

beta-Alanine metabolism
1. 3-Hydroxypropionyl-CoA hydro-lyase, EC 4.2.1.116, 4.2.1.17
   3-Hydroxypropanoyl-CoA <-> Acrylyl-CoA + H2O  (cytosol)
   Genes: rpr:RP560

Geraniol degradation
1. 3-hydroxy-5-methylhex-4-enoyl-CoA hydro-lyase, EC 4.2.1.-, 4.2.1.17
   (2E)-5-Methylhexa-2,4-dienoyl-CoA + H2O <-> 3-Hydroxy-5-methylhex-4-enoyl-CoA  (cytosol)
   Genes: rpr:RP560
2. 3-hydroxy-5-methylhex-4-enoyl-CoA:NAD+ oxidoreductase, EC 1.1.1.35
   3-Hydroxy-5-methylhex-4-enoyl-CoA + NAD <-> 5-Methyl-3-oxo-4-hexenoyl-CoA + NADH + H+  (cytosol)
   Genes: rpr:RP560

superpathway of (Kdo)2-lipid A biosynthesis
1. D-Arabinose-5-Phosphate Aldose-Ketose-Isomerase, EC 5.3.1.13
   D-Ribulose5-phosphate <-> D-Arabinose5-phosphate  (cytosol)
   Genes: rpr:RP505

Sphingolipid metabolism
1. Sulfatide sulfohydrolase, EC 3.1.6.1, 3.1.6.8
   Sulfatide + H2O <-> Cerebroside + Sulfate + H+  (cytosol)
   Genes: pcay:FRD00_07775

Steroid hormone biosynthesis
1. Estrone 3-sulfate sulfohydrolase, EC 3.1.6.1, 3.1.6.2
   Estrone 3-sulfate + H2O -> Estrone + Sulfate + H+  (cytosol)
   Genes: pcay:FRD00_07775

homolactic fermentation
1. Glucose 6 Phosphate Isomerase, EC 5.3.1.9
   D-glucose-6-phosphate <-> 6-O-phosphonato-beta-D-fructofuranose  (cytosol)

Tropane, piperidine and pyridine alkaloid biosynthesis
1. R09048
   4 Pyruvate + 3 Cadaverine <-> 17-Oxosparteine + 3 H2O + 4 L-Alanine + H+  (cytosol)
2. R09049
   17-Oxosparteine <-> Lupanine  (cytosol)

superpathway of chorismate metabolism
1. rxn47399_c, EC 2.6.1.85
   L-Glutamate -> L-Glutamine + Chorismate  (cytosol)

phosphinothricin tripeptide biosynthesis
1. rxn42801_c
   AcDMPT-L-Alanyl-PhsB + ATP + L-Alanine <-> PPi + AMP + H+  (cytosol)

superpathway of coenzyme A biosynthesis III (mammals)
1. type III pantothenate kinase, EC 2.7.1.33
   ADP + H+ -> PAN + ATP  (cytosol)

biotin biosynthesis I
1. Biotin Synthase, EC 2.8.1.6
   2 S-Adenosyl-L-methionine + L-Cysteine + Dethiobiotin -> L-Alanine + 2 L-Methionine + BIOT + 2 5'-Deoxyadenosine  (cytosol)

L-phenylalanine degradation III
1. rxn48224_c
   L-Alanine -> Pyruvate + L-Phenylalanine  (cytosol)

L-proline biosynthesis II (from arginine)
1. L-Citrulline N5-carbamoyldihydrolase, EC 3.5.1.20
   H2O + 2 H+ + Citrulline <-> CO2 + NH3 + Ornithine  (cytosol)

nitrite-dependent anaerobic methane oxidation
1. R09996
   2 NO <-> O2 + N2  (cytosol)

phosalacine biosynthesis
1. rxn44117_c
   ATP + L-Leucine + AcDMPT-L-Alanyl-PhsB <-> PPi + AMP + H+  (cytosol)

archaetidylserine and archaetidylethanolamine biosynthesis
1. rxn45744_c
   (2S)-2,3-bis{[(3R,7R,11R)-3,7,11,15-tetramethylhexadecyl]oxy}propyl phosphate + 16 Oxidized-ferredoxins <-> 2,3-Bis-O-(geranylgeranyl)glycerol 1-phosphate + 16 H+ + 16 Reduced-ferredoxins  (cytosol)

L-alanine degradation I
1. D-alanine dehydrogenase, EC 1.4.5.-
   H2O + D-Alanine + Vitamin K1 <-> NH3 + Pyruvate + Phytonadiol  (cytosol)

superpathway of fatty acid biosynthesis II (plant)
1. Trans Hexadecenoyl-[Acp] Reductase, EC 1.3.1.9
   NADH + H+ + (2E)-Hexadecenoyl-[acp] <-> NAD + Palmitoyl-ACP  (cytosol)

L-tyrosine degradation III
1. rxn45449_c
   L-Alanine -> Pyruvate + L-Tyrosine  (cytosol)

lovastatin biosynthesis
1. Acyl-Coa:Malonyl-Coa C-Acyltransferase (Decarboxylating, Oxoacyl- And Enoyl-Reducing, Thioester-Hydrolysing), EC 2.3.1.161
   11 NADPH + S-Adenosyl-L-methionine + Acetyl-CoA + 18 H+ + 8 Malonyl-CoA -> 6 H2O + 11 NADP + 9 CoA + 8 CO2 + S-Adenosyl-homocysteine + Dihydromonacolin L  (cytosol)

holomycin biosynthesis
1. rxn45219_c
   ATP + L-Cysteine + ACP <-> PPi + AMP  (cytosol)

histamine degradation
1. rxn44609_c, EC 2.1.1.8
   S-Adenosyl-L-methionine + Histamine -> S-Adenosyl-homocysteine + H+  (cytosol)